SRR9220259.asm1 (Gibbons-Lab/2021_microbiome_course_data): Cell Envelope Biosynthesis, Cellulose Metabolism
Organism: an organism or community that the file does not name
3 reactions and 5 genes.
The model file names no subsystems; reactions are grouped by the subsystem or pathway that their identifiers have in BiGG, VMH, KEGG or MetaCyc, so a group may be only a fragment of its pathway.

- H2O [cytosol] + 4 UDPglucose [cytosol] → Cellulose (n=4 repeating units) [periplasm] + 4 H+ [cytosol] + 4 UDP [cytosol]. Cellulose synthase  UDP forming, encoded by k141_257_10 and k141_257_12 and k141_257_13.
- Cellulose (n=4 repeating units) + H2O → 2 Cellobiose in the periplasm. Endo 1 4 D glucanase cellolose, encoded by k141_257_11.
- Cellobiose + H2O → 2 D-Glucose in the periplasm. Beta glucosidase  periplasmic, encoded by k141_63_17.

Genes: k141_63_17, k141_257_11, k141_257_10, k141_257_12, k141_257_13